Helicobacter_pylori_26695_SEED_model (yw595/SEED): Exchange and demand reactions
Organism: Helicobacter pylori 26695
81 reactions.

Boundary reactions, extracellular, both ways: L-Methionine S-oxide; Urea; Uridine; Deoxyinosine; Na+_Na; met-L-ala-L; L-Isoleucine; Thymidine; Deoxycytidine; Ca2+; H2O; ala-L-glu-L; D-Glucose; Deoxyuridine; gly-asp-L; Gly-Cys; Fumarate; gly-pro-L; L-Lactate; L-Methionine; Sulfate; Succinate; D-Alanine; Cytidine; L-Glutamate; Gly-Phe; Acetoacetate; L-Aspartate; Galactose; L-Valine; Phosphate; Gly-Tyr; 4-Hydroxy-benzylalcohol; Nitrite; 2-Oxoglutarate; 5-Methylthio-D-ribose; D-Methionine; Fe2+; Mn2+; Ni2+; Gly-Met; Mg_Mg; ala-L-Thr-L; L-Histidine; L-Serine; Citrate; H+; Zn2+; Gly-Leu; Co2+; Gly-Gln; L-Leucine; Deoxyadenosine; L-Proline; Ala-Leu; O2; Cu2+; Glycine; L-Arginine; Butyrate; Molybdate; CO2; L-alanylglycine; L-Asparagine; K+; L-methionine R-oxide; Ala-His; BET; Cl-; ala-L-asp-L; Adenosine; gly-glu-L; Deoxyguanosine; L-Malate; gly-asn-L; fe3; Inosine; L-Glutamine; Cys-Gly; Ala-Gln.
Boundary reactions, cytosol, both ways: Biomass.